Duganella_sp_CF402_proteins_newids (pranjan77/syncom_tests): Amino acids and related molecules
Organism: Duganella sp. CF402
8 reactions and 1 gene.
The model file names no subsystems; reactions are grouped by the subsystem or pathway that their identifiers have in BiGG, VMH, KEGG or MetaCyc, so a group may be only a fragment of its pathway.

1. D alanyl aminopeptidase, EC 3.4.13.22
   D-Alanyl-D-alanine + H2O → 2 D-Alanine  (extracellular space)
   Rhea 20661, 20662; KEGG R07651; MetaNetX MNXR95675

2. Dihydroxy acid dehydratase  2 3 dihydroxy 3 methylpentanoate
   (R)-2,3-Dihydroxy-3-methylpentanoate → R 2 Oxo 3 methylpentanoate + H2O  (cytosol)
   MetaNetX MNXR97360

3. Isoleucine dehydrogenase, EC 1.4.1.20, 1.4.1.9
   H2O + L-Isoleucine + Nicotinamide adenine dinucleotide ⇌ R 2 Oxo 3 methylpentanoate + H+ + Nicotinamide adenine dinucleotide - reduced + Ammonium  (cytosol)
   MetaNetX MNXR100816

4. Formimidoylglutamase, EC 3.5.3.8
   N-Formimidoyl-L-glutamate + H2O → Formamide + L-Glutamate  (cytosol)
   Rhea 22492, 22493; KEGG R02285; MetaNetX MNXR99593

5. Histidinol phosphate transaminase, EC 2.6.1.9
   L-Glutamate + 3-(Imidazol-4-yl)-2-oxopropyl phosphate ⇌ 2-Oxoglutarate + L-Histidinol phosphate  (cytosol)
   Genes: Duganella_sp_CF402_Ga0066743_3727
   Rhea 23744, 23745; KEGG R03243; MetaNetX MNXR95852

6. Ornithine transaminase, EC 2.6.1.13
   2-Oxoglutarate + L Ornithine → L-Glutamate 5-semialdehyde + L-Glutamate  (cytosol)
   Rhea 25160, 25161; KEGG R00667; MetaNetX MNXR102220

7. Ornithine transacetylase, EC 2.3.1.35
   N2-Acetyl-L-ornithine + L-Glutamate ⇌ N-Acetyl-L-glutamate + L Ornithine  (cytosol)
   Rhea 15349, 15350; KEGG R02282; MetaNetX MNXR102221

8. Ornithine carbamoyltransferase, EC 2.1.3.3
   Carbamoyl phosphate + L Ornithine ⇌ L-Citrulline + H+ + Phosphate  (cytosol)
   Rhea 19513, 19514; KEGG R01398; MetaNetX MNXR102137